Steroid hormone biosynthesis in Rothia dentocariosa ATCC 17931
Subsystem of 762948.4 (emmamglass/PATHGENN), a genome-scale metabolic model of Rothia dentocariosa ATCC 17931. It holds 8 reactions and 1 gene.
The model file names no subsystems; reactions are grouped by the subsystem or pathway that their identifiers have in BiGG, VMH, KEGG or MetaCyc, so a group may be only a fragment of its pathway.
The model names genes by KEGG entries, such as bstl:BBJ41_27575. These are probably homologs, not this organism's own genes.

reaction | equation | compartment | EC | gene rule | PMID
11-Deoxycortisol delta5-delat4-isomerase | Cortodoxone + NADH + H+ <-> 17alpha,21-Dihydroxypregnenolone + NAD | cytosol | 1.1.1.145, 5.3.3.1 | bstl:BBJ41_27575 | -
3Beta-Hydroxyandrost-5-En-17-One:Nad+ 3-Oxidoreductase/Delta5-Delta-4 Isomerase | DHA + NAD <-> Androstenedione + NADH + H+ | cytosol | 1.1.1.145, 5.3.3.1 | bstl:BBJ41_27575 | -
Testosterone delta5-delat4-isomerase | Testosterone + NADH + H+ <-> Androstenediol + NAD | cytosol | 1.1.1.145, 5.3.3.1 | bstl:BBJ41_27575 | -
16alpha-Hydroxyandrost-4-ene-3,17-dione delta5-delat4-isomerase | 4-Androsten-16alpha-ol-3,17-dione + NADH + H+ <-> 16alpha-Hydroxydehydroepiandrosterone + NAD | cytosol | 1.1.1.145, 5.3.3.1 | bstl:BBJ41_27575 | -
Pregnenolone:NAD+ 3-oxidoreductase | Pregnenolone + NAD <-> Progesterone + NADH + H+ | cytosol | 1.1.1.145, 5.3.3.1 | bstl:BBJ41_27575 | -
Cortisol delta5-delat4-isomerase | Cortisol + NADH + H+ <-> 11beta,17alpha,21-Trihydroxypregnenolone + NAD | cytosol | 1.1.1.145, 5.3.3.1 | bstl:BBJ41_27575 | -
21-Hydroxypregnenolone:NAD+ 3-oxidoreductase | 21-Hydroxypregnenolone + NAD <-> DOC + NADH + H+ | cytosol | 1.1.1.145, 5.3.3.1 | bstl:BBJ41_27575 | -
17alpha-Hydroxypregnenolone:NAD+ 3-oxidoreductase | 17alpha-Hydroxypregnenolone + NAD <-> 17alpha-Hydroxyprogesterone + NADH + H+ | cytosol | 1.1.1.145, 5.3.3.1 | bstl:BBJ41_27575 | -